Methylglyoxal Metabolism in an organism or community that the file does not name
Subsystem of SRR9220114.asm1 (Gibbons-Lab/2021_microbiome_course_data), a genome-scale metabolic model of an organism or community that the file does not name. It holds 8 reactions and 16 genes.
The model file names no subsystems; reactions are grouped by the subsystem or pathway that their identifiers have in BiGG, VMH, KEGG or MetaCyc, so a group may be only a fragment of its pathway.

reaction | equation | compartment | EC | gene rule | PMID
Aminoacetone:oxygen oxidoreductase(deaminating)(flavin-containing) | Aminoacetone + H2O + O2 → Hydrogen peroxide + Methylglyoxal + Ammonium | cytosol | 1.4.3.21, 1.4.3.4, 1.4.3.6 | - | -
Aldose reductase (methylglyoxal) | H+ + Methylglyoxal + NADPH → Acetol cytosol + NADP+ | cytosol | 1.1.1.- | k141_103_1 or k141_138_15 or k141_138_24 or k141_185_54 or k141_287_91 or k141_293_78 or k141_311_39 or k141_42_89 or k141_58_5 | -
Glyoxalase III | H2O + Methylglyoxal → H+ + D-Lactate | cytosol | 4.2.1.130 | k141_53_68 | -
D-Lactaldehyde:NAD+ 1-oxidoreductase | H+ + Methylglyoxal + NADH → D-Lactaldehyde + NAD+ | cytosol | 1.1.1.78, 1.1.1.79 | k141_138_24 or k141_311_39 or k141_4_51 | -
Lacaldehyde reductase (R-propane-1,2-diol forming) | H+ + D-Lactaldehyde + NADH ⇌ (R)-Propane-1,2-diol + NAD+ | cytosol | 1.1.1.77 | k141_138_24 or k141_311_77 | -
Lactoylglutathione lyase | Reduced glutathione + Methylglyoxal → (R)-S-Lactoylglutathione | cytosol | 4.4.1.5 | k141_108_2 or k141_293_44 or k141_53_68 | -
Hydroxyacylglutathione hydrolase | H2O + (R)-S-Lactoylglutathione → Reduced glutathione + H+ + D-Lactate | cytosol | 3.1.2.6 | k141_287_86 or k141_53_68 | -
Methylglyoxal synthase | Dihydroxyacetone phosphate → Methylglyoxal + Phosphate | cytosol | 4.2.3.3 | k141_284_162 (can also be spontaneous) | -

Genes: k141_103_1, k141_138_15, k141_138_24, k141_185_54, k141_287_91, k141_293_78, k141_311_39, k141_42_89, k141_58_5, k141_287_86, k141_53_68, k141_4_51, k141_311_77, k141_108_2, k141_293_44, k141_284_162